One subsystem of AGORA2 Escherichia coli KTE188, a genome-scale metabolic model of Escherichia coli KTE188, version 2.01: 26 reactions and 28 genes.

1. Amylomaltase (maltotriose), EC 2.4.1.25
   Maltose + maltotriose -> D-glucose + Maltotetraose  (cytosol)
   Genes: A13M_RS04600

2. beta-glucosidase (methyl-alpha-D-glucoside), EC 3.2.1.21
   H2O + alpha-Methyl-D-glucoside <-> D-glucose + methanol  (cytosol)
   Genes: WP_000871498.1

3. beta-glucosidase, EC 3.2.1.21
   H2O + beta-Methylglucoside <-> D-glucose + methanol  (cytosol)
   Genes: WP_000871498.1

4. Maltose phosphorylase, EC 2.4.1.8
   Maltose + phosphate <-> beta D-Glucose 1-phosphate + D-glucose  (cytosol)
   Genes: A13M_RS13460 and A13M_RS13460

5. alpha,alpha-Trehalose:orthophosphate beta-D-glucosyltransferase, EC 2.4.1.64
   phosphate + Trehalose <-> beta D-Glucose 1-phosphate + D-glucose  (cytosol)
   Genes: A13M_RS13460 and A13M_RS13460

6. Sucrose:sucrose 1F-beta-D-fructosyltransferase
   2 Sucrose <-> 1F-beta-D-Fructosylsucrose + D-glucose  (cytosol)
   Genes: A13M_RS17905 or WP_001304764.1

7. Amylomaltase (maltotetraose), EC 2.4.1.25
   Maltose + Maltotetraose -> D-glucose + maltopentaose  (cytosol)
   Genes: A13M_RS04600

8. Amylomaltase (maltopentaose), EC 2.4.1.25
   Maltose + maltopentaose -> D-glucose + Maltohexaose  (cytosol)
   Genes: A13M_RS04600

9. Amylomaltase (maltohexaose), EC 2.4.1.25
   Maltose + Maltohexaose -> D-glucose + maltoheptaose  (cytosol)
   Genes: A13M_RS04600

10. Maltodextrin phosphorylase (maltoheptaose), EC 2.4.1.1
   maltoheptaose + phosphate <-> D-Glucose 1-phosphate + Maltohexaose  (cytosol)
   Genes: WP_000081882.1 or A13M_RS04595

11. 3 phospho D glyceroyl phosphate alpha D glucose 1 phosphate 6 phosphotransferase
   3-Phospho-D-glyceroyl phosphate + D-Glucose 1-phosphate -> 3-Phospho-D-glycerate + Alpha-D-Glucose 1,6-bisphosphate  (cytosol)
   Genes: A13M_RS01380

12. D Glucose 1 phosphate D glucose 1 phosphate 6 phosphotransferase irreversible
   2 D-Glucose 1-phosphate + H+ -> Alpha-D-Glucose 1,6-bisphosphate + D-glucose  (cytosol)
   Genes: WP_001297976.1

13. Maltodextrin phosphorylase (maltopentaose), EC 2.4.1.1
   maltopentaose + phosphate <-> D-Glucose 1-phosphate + Maltotetraose  (cytosol)
   Genes: WP_000081882.1 or A13M_RS04595

14. Maltodextrin phosphorylase (maltohexaose), EC 2.4.1.1
   Maltohexaose + phosphate <-> D-Glucose 1-phosphate + maltopentaose  (cytosol)
   Genes: A13M_RS04595 or WP_000081882.1

15. 1,4-beta-D-Glucan glucohydrolase, EC 3.2.1.21
   cellobiose + H2O -> 2 D-glucose  (cytosol)
   Genes: WP_000871498.1

16. beta-glucoside kinase, cellobiose kinase
   ATP + cellobiose -> 6-Phospho-beta-D-glucosyl-(1,4)-D-glucose + ADP + H+  (cytosol)
   Genes: A13M_RS16670 or WP_001116601.1

17. glycogen synthase (ADPGlc), EC 2.4.1.21
   ADP alpha-D-glucoside(2-) -> ADP + Glycogen + H+  (cytosol)
   Genes: A13M_RS04495

18. glycogen phosphorylase
   Glycogen + phosphate -> D-Glucose 1-phosphate  (cytosol)
   Genes: (WP_000081882.1 or A13M_RS04595) or (WP_000993444.1 or A13M_RS04500)

19. Alpha-Glucosidase, EC 3.2.1.20
   H2O + Maltose -> 2 D-glucose  (cytosol)
   Genes: WP_000695438.1 or A13M_RS20195

20. maltose-6-phosphate hydrolase, EC 3.2.1.122
   H2O + Maltose 6-phosphate -> D-Glucose 6-phosphate + D-glucose  (cytosol)

21. alpha,alpha-trehalose-phosphate synthase (UDP-forming), EC 2.4.1.15
   D-Glucose 6-phosphate + UDPglucose -> H+ + alpha,alpha-Trehalose 6-phosphate + UDP  (cytosol)
   Genes: A13M_RS15830

22. trehalose-6-phosphate hydrolase, EC 3.2.1.93
   H2O + alpha,alpha-Trehalose 6-phosphate -> D-Glucose 6-phosphate + D-glucose  (cytosol)
   Genes: A13M_RS23170

23. trehalose-phosphatase, EC 3.1.3.12
   H2O + alpha,alpha-Trehalose 6-phosphate -> phosphate + Trehalose  (cytosol)
   Genes: A13M_RS15835

24. Alpha, Alpha-Trehalase, EC 3.2.1.28
   H2O + Trehalose -> 2 D-glucose  (cytosol)
   Genes: (WP_000841742.1 or WP_000934214.1 or A13M_RS12865) or A13M_RS04020 or (WP_000945903.1 or A13M_RS14500)

25. maltose O-acetyltransferase, EC 2.3.1.79
   Acetyl-CoA + Maltose <-> Acetyl-maltose + CoA  (cytosol)
   Genes: WP_000102539.1 or A13M_RS19920

26. UDPglucose Pyrophosphohydrolase, EC 3.6.1.45, 3.6.1.8, 3.6.1.9
   H2O + UDPglucose -> D-Glucose 1-phosphate + 2 H+ + UMP  (cytosol)
   Genes: A13M_RS19815

Genes: A13M_RS04600, WP_000871498.1, A13M_RS16670, WP_001116601.1, A13M_RS01380, WP_001297976.1, WP_000081882.1, A13M_RS04595, WP_000993444.1, A13M_RS04500, A13M_RS04495, WP_000695438.1, A13M_RS20195, WP_000102539.1, A13M_RS19920, A13M_RS13460, A13M_RS17905, WP_001304764.1, A13M_RS23170, A13M_RS15835, A13M_RS15830, WP_000841742.1, WP_000934214.1, A13M_RS12865, A13M_RS04020, WP_000945903.1, A13M_RS14500, A13M_RS19815

Subsystem: Starch and sucrose metabolism